One subsystem of Bl_obeum_A2162 (cumbof/muODE), a genome-scale metabolic model of an organism or community that the file does not name: 3 reactions and 1 gene.

1. Glutathione:hydrogen-peroxide oxidoreductase, EC 1.11.1.9
   H2O2 + 2 GSH -> 2 H2O + Oxidized glutathione  (cytosol)
   Genes: NZ_DS483516_1_201

2. Glutathione: 5-HPETE oxidoreductase, EC 1.11.1.9
   2 GSH + 5(S)-HPETE -> H2O + Oxidized glutathione + 5-HETE  (cytosol)
   Genes: NZ_DS483516_1_201

3. Glutathione: 15-HPETE oxidoreductase, EC 1.11.1.9
   2 GSH + 15(S)-HPETE -> H2O + Oxidized glutathione + 15(S)-HETE  (cytosol)
   Genes: NZ_DS483516_1_201

Subsystem: glutathione-peroxide redox reactions